Anaplerotic Reactions in an organism or community that the file does not name
Subsystem of SRR9222191.asm1 (Gibbons-Lab/2021_microbiome_course_data), a genome-scale metabolic model of an organism or community that the file does not name. It holds 4 reactions and 4 genes.
The model file names no subsystems; reactions are grouped by the subsystem or pathway that their identifiers have in BiGG, VMH, KEGG or MetaCyc, so a group may be only a fragment of its pathway.

1. Malic enzyme (NAD) (ME1), EC 1.1.1.38, 1.1.1.39
   L-Malate + NAD+ → CO2 + NADH + Pyruvate  (cytosol)
   Genes: k79_60_106

2. Malic enzyme (NADP) (ME2), EC 1.1.1.40
   L-Malate + NADP+ → CO2 + NADPH + Pyruvate  (cytosol)
   Genes: k79_60_106

3. Inorganic diphosphatase (PPA), EC 3.6.1.1
   H2O + Diphosphate → H+ + 2 Phosphate  (cytosol)
   Genes: k79_104_4 or k79_17_38 or k79_68_70

4. Inorganic triphosphatase (PPA2), EC 3.6.1.25
   H2O + Inorganic triphosphate → H+ + Phosphate + Diphosphate  (cytosol)
   Genes: k79_104_4 or k79_68_70